# Cardiolipin Biosynthesis CL(10:0/14:0/14:0/22:0) (SMP0003218, PW004016)

Organism: Saccharomyces cerevisiae
Category: Metabolite Pathway / Metabolic

## Description
The biosynthesis of cardiolipin (CL) begins in the endoplasmic reticulum. Glycerone phosphate interacts with an NADPH resulting in the release of NADP and glycerol 3-phosphate. Glycerol 3-phosphate reacts with glycerol-3-phosphate O-acyltransferase resulting in the release of 1-acyl-sn-glycerol 3-phosphate (lysophosphatidic acid or LysoPA). The resulting compound reacts with an acyl-CoA via lysophosphatidate acyltransferase, resulting in the release of a phosphatidic acid (PA or 1,2-diacyl-sn-glycerol 3-phosphate). Phosphatidic acid is transported to the mitochondrial outer membrane. Once in, it gets transported into the mitochondrial inner membrane. The phosphatidic acid reacts with cytidine triphosphate through a phosphatidate cytidyltransferase resulting in the release of a CDP-diacylglycerol (CDP-DG). The resulting compound reacts with a glycerol 3-phosphate through a CDP-diacylglycerol-glycerol-3-phosphate 3-phosphatidyltransferase resulting in the release of cytidine monophosphate and phosphatidylglycerophosphate (PGP). PGP reacts with phosphatidylglycerophosphatase GEP4 resulting in the release of phosphatidylglycerol (PG). PG reacts with a CDP-DG through a cardiolipin synthase resulting in the release of CL and cytidine monophosphate. Cardiolipin remodelling begins with the removal of an acyl chain to form 1-monolysocardiolipin (1-MLCL) via the lipase Cld1p. This is followed by the enzyme Taz1p transferring an acyl chain from a phospholipid (e.g. phosphatidylcholine) to reform cardiolipin.

## Steps
1. Hydrogen Ion + Glycerone phosphate + NADPH => NADP + Glycerol 3-phosphate
2. (2E)-Hexadecenoyl-CoA + Glycerol 3-phosphate => Coenzyme A + 1-palmitoylglycerol 3-phosphate; enzyme: Glycerol-3-phosphate O-acyltransferase (GPT2, SCT1)
3. Palmityl-CoA + 1-palmitoylglycerol 3-phosphate => Coenzyme A + PA(10:0/14:0); enzyme: oleoyl-CoA: lysophosphatidate acyltransferase (LOA1, ALE1, TGL4, SLC1, TGL5)
4. Transport: PA(10:0/14:0) [Mitochondrial Outer Membrane] => PA(10:0/14:0) [Inner Membrane]; transporter: Ups1/Mdm35p heterodimer (UPS1, MDM35)
5. Transport: PA(10:0/14:0) [Endoplasmic Reticulum] => PA(10:0/14:0) [Mitochondrial Outer Membrane]; transporter: ERMES COMPLEX (MMM1, MDM12, MDM10, MDM34)
6. PA(10:0/14:0) + Cytidine triphosphate + Hydrogen Ion => CDP-DG(10:0/14:0) + Pyrophosphate; enzyme: Phosphatidate cytidylyltransferase (CDS1, TAM41); EC 2.7.7.41
7. CDP-DG(10:0/14:0) + Glycerol 3-phosphate => Cytidine monophosphate + PGP(16:0/16:0) + Hydrogen Ion; enzyme: CDP-diacylglycerol--glycerol-3-phosphate 3-phosphatidyltransferase (PGS1); EC 2.7.8.5
8. Water + PGP(16:0/16:0) => PG(16:0/16:0) + Phosphate; enzyme: Phosphatidylglycerophosphatase GEP4, mitochondrial (GEP4); EC 3.1.3.27
9. CDP-DG(14:0/22:0) + PG(16:0/16:0) => Cytidine monophosphate + Hydrogen Ion + CL(10:0/14:0/14:0/22:0); enzyme: Cardiolipin synthase (CMP-forming) (CRD1); EC 2.7.8.41
10. CL(10:0/14:0/14:0/22:0) => CL(10:0/14:0/14:0/22:0) (the change is not specified)
11. CL(10:0/14:0/14:0/22:0) => 1-MLCL(0:0/14:0/14:0/22:0); enzyme: lipase Cldp1 (CENPK1137D_3078)
12. 1-MLCL(0:0/14:0/14:0/22:0) => 2-MLCL(14:0/14:0/22:0/0:0)
13. 2-MLCL(14:0/14:0/22:0/0:0) => 2-MLCL(14:0/14:0/22:0/0:0) (the change is not specified)
14. 2-MLCL(14:0/14:0/22:0/0:0) => CL(10:0/14:0/14:0/22:0); enzyme: transacylase Taz1p (CENPK1137D_1833)

## Proteins
Glycerol-3-phosphate O-acyltransferase 2 (GPT2, P36148); Glycerol-3-phosphate O-acyltransferase 1 (SCT1, P32784); acyl-CoA:lyso-phospholipid acyltransferase (ALE1, Q08548); Probable 1-acyl-sn-glycerol-3-phosphate acyltransferase (SLC1, P33333); Lipase 4 (TGL4, P36165); Lysophosphatidic acid:oleoyl-CoA acyltransferase 1 (LOA1, Q06508); Lipase 5 (TGL5, Q12043); CDP-diacylglycerol--glycerol-3-phosphate 3-phosphatidyltransferase (PGS1, P25578); Phosphatidate cytidylyltransferase, mitochondrial (TAM41, P53230); Phosphatidylglycerophosphatase GEP4, mitochondrial (GEP4, P38812); Protein UPS1, mitochondrial (UPS1, Q05776); Mitochondrial distribution and morphology protein 34 (MDM34, P53083); Phosphatidate cytidylyltransferase (CDS1, P38221); Mitochondrial distribution and morphology protein 35 (MDM35, O60200); Maintenance of mitochondrial morphology protein 1 (MMM1, P41800); Mitochondrial distribution and morphology protein 10 (MDM10, P18409); Mitochondrial distribution and morphology protein 12 (MDM12, Q92328); Cardiolipin synthase (CMP-forming) (CRD1, Q07560); lipase Cldp1 (CENPK1137D_3078, N1P9W4); transacylase Taz1p (CENPK1137D_1833, N1NWI7)

## Metabolites
(2E)-Hexadecenoyl-CoA; 1-MLCL(0:0/14:0/14:0/22:0); 1-palmitoylglycerol 3-phosphate; 2-MLCL(14:0/14:0/22:0/0:0); CDP-DG(10:0/14:0); CDP-DG(14:0/22:0); CL(10:0/14:0/14:0/22:0); Coenzyme A; Cytidine monophosphate; Cytidine triphosphate; Glycerol 3-phosphate; Glycerone phosphate; Hydrogen Ion; NADP; NADPH; PA(10:0/14:0); PG(16:0/16:0); PGP(16:0/16:0); Palmityl-CoA; Phosphate; Pyrophosphate; Water

## References
PMID 8196651, PMID 7961476, PMID 15210723, PMID 7476212, PMID 8789261, PMID 9169874, PMID 11544256, PMID 8196765, PMID 24374639, PMID 7608137, PMID 1332308, PMID 8972579, PMID 8203164